# Sulfur cycle - Mycobacteroides abscessus ATCC 19977
KEGG pathway mab01320
Organism: Mycobacteroides abscessus ATCC 19977 (Prokaryotes > Bacteria > Actinomycetota > Mycobacteroides)
Derived from the reference map by orthology, which does not show that the pathway is active here.
Class: Pathway map

[Assimilatory sulfate reduction, sulfate => H2S (module M00176, complete in this genome)]
1. Sulfate => Adenylyl sulfate. ATP + Sulfate <=> Diphosphate + Adenylyl sulfate (R00529, EC 2.7.7.4). Catalysed by bifunctional enzyme CysN/CysC: MAB_1544c, MAB_4182; sulfate adenylyltransferase subunit 1: MAB_1659c; sulfate adenylyltransferase subunit 2: MAB_1545c, MAB_1660c, MAB_4181.
2. Adenylyl sulfate => 3'-Phosphoadenylyl sulfate. ATP + Adenylyl sulfate <=> ADP + 3'-Phosphoadenylyl sulfate (R00509, EC 2.7.1.25). Catalysed by bifunctional enzyme CysN/CysC: MAB_1544c, MAB_4182.
3. 3'-Phosphoadenylyl sulfate => Sulfite. Thioredoxin + 3'-Phosphoadenylyl sulfate <=> Thioredoxin disulfide + Sulfite + Adenosine 3',5'-bisphosphate (R02021, EC 1.8.4.8). Catalysed by phosphoadenosine phosphosulfate reductase: MAB_1661c.
4. Sulfite => Hydrogen sulfide. Hydrogen sulfide + 3 NADP+ + 3 H2O <=> Sulfite + 3 NADPH + 3 H+ (R00858, EC 1.8.1.2). Catalysed by sulfite reductase (NADPH) flavoprotein alpha-component: MAB_2438, MAB_2485c, MAB_2492. Alternatively: Hydrogen sulfide + 6 Oxidized ferredoxin + 3 H2O <=> Sulfite + 6 Reduced ferredoxin + 6 H+ (R00859, EC 1.8.7.1). Catalysed by sulfite reductase (ferredoxin): MAB_1662c.

[Further reactions]
Hydrogen sulfide => L-Cysteine. O-Acetyl-L-serine + Hydrogen sulfide <=> L-Cysteine + Acetate (R00897, EC 2.5.1.47). Catalysed by cysteine synthase: MAB_0406c.

[Other genes on the map]
MAB_4741c: Putative terminal quinol oxidase, subunit I [K05908; EC 1.8.5.2]
MAB_1882c: Hypothetical protein [K16937; EC 1.8.5.2]

[Modules complete in this genome]
Assimilatory sulfate reduction, sulfate => H2S (M00176)
